One subsystem of 1685.0 (lanl/friendlyNets), a genome-scale metabolic model of Bifidobacterium breve: 11 reactions and 6 genes.
The model file names no subsystems; reactions are grouped by the subsystem or pathway that their identifiers have in BiGG, VMH, KEGG or MetaCyc, so a group may be only a fragment of its pathway.

1. 2-amino-4-hydroxy-6-(D-erythro-1,2,3-trihydroxypropyl)-7,8-dihydropteridine glycolaldehyde-lyase, EC 4.1.2.25
   Dihydroneopterin ⇌ Glycolaldehyde + 6-hydroxymethyl dihydropterin  (cytosol)
   Genes: WP_003830057.1

2. ATP:2-amino-4-hydroxy-6-hydroxymethyl-7,8-dihydropteridine 6'-pyrophosphotransferase, EC 2.7.6.3
   ATP + 6-hydroxymethyl dihydropterin → AMP + H+ + 2-Amino-4-hydroxy-6-hydroxymethyl-7-8-dihydropteridinediphosphate  (cytosol)
   Genes: WP_003830057.1

3. 2-amino-4-hydroxy-6-hydroxymethyl-7,8-dihydropteridine-diphosphate:4-aminobenzoate 2-amino-4-hydroxydihydropteridine-6-methenyltransferase, EC 2.5.1.15
   ABEE + 2-Amino-4-hydroxy-6-hydroxymethyl-7-8-dihydropteridinediphosphate → PPi + H+ + Dihydropteroate  (cytosol)
   Genes: WP_003830057.1 or WP_021649768.1

4. 2-amino-4-hydroxy-6-hydroxymethyl-7,8-dihydropteridine:4-aminobenzoate 2-amino-4-hydroxydihydropteridine-6-methenyltransferase, EC 2.5.1.15
   ABEE + 6-hydroxymethyl dihydropterin ⇌ H2O + Dihydropteroate  (cytosol)
   Genes: WP_003830057.1 or WP_021649768.1

5. 7,8-dihydropteroate:L-glutamate ligase (ADP-forming), EC 6.3.2.12, 6.3.2.17
   ATP + L-Glutamate + Dihydropteroate → ADP + Phosphate + H+ + Dihydrofolate  (cytosol)
   Genes: WP_042994040.1 and WP_042994040.1

6. 4-amino-4-deoxychorismate pyruvate-lyase, EC 4.1.3.38
   ADC → Pyruvate + H+ + ABEE  (cytosol)
   Genes: WP_003828155.1

7. GTP 8,9-hydrolase, EC 3.5.4.16
   H2O + GTP → Formamidopyrimidine nucleoside triphosphate  (cytosol)
   Genes: WP_003830050.1

8. formamidopyrimidine nucleoside triphosphate amidohydrolase, EC 3.5.4.16
   Formamidopyrimidine nucleoside triphosphate + H2O ⇌ Formate + 2,5-Diaminopyrimidine nucleoside triphosphate + H+  (cytosol)
   Genes: WP_003830050.1

9. 2,5-Diaminopyrimidine nucleoside triphosphate mutase, EC 3.5.4.16
   2,5-Diaminopyrimidine nucleoside triphosphate ⇌ 2,5-Diamino-6-(5'-triphosphoryl-3',4'-trihydroxy-2'-oxopentyl)- amino-4-oxopyrimidine  (cytosol)
   Genes: WP_003830050.1

10. 2-Amino-4-hydroxy-6-(erythro-1,2,3-trihydroxypropyl) dihydropteridine triphosphate hydrolase, EC 3.5.4.16
   2,5-Diamino-6-(5'-triphosphoryl-3',4'-trihydroxy-2'-oxopentyl)- amino-4-oxopyrimidine → 7,8-Dihydroneopterin 3'-triphosphate + H2O  (cytosol)
   Genes: WP_003830050.1 or WP_003828937.1

11. Tetrahydrofolate:L-glutamate gamma-ligase (ADP-forming), EC 6.3.2.17
   ATP + L-Glutamate + Tetrahydrofolate → THF-L-glutamate + ADP + Phosphate + H+  (cytosol)
   Genes: WP_042994040.1

Subsystem: Folate biosynthesis